A KEGG organism pathway
Organism: Paraburkholderia sp. DD10 (Prokaryotes > Bacteria > Betaproteobacteria > Paraburkholderia)
Derived from the reference map by orthology, which does not show that the pathway is active here.
Only part of this genome's gene assignments is listed here.

[Reactions]
L-Tyrosine <=> 3-(4-Hydroxyphenyl)pyruvate. L-Tyrosine + 2-Oxoglutarate <=> 3-(4-Hydroxyphenyl)pyruvate + L-Glutamate (R00734, EC 2.6.1.9). Catalysed by histidinol-phosphate aminotransferase: hisC (ACOCG7_26195), hisC (ACOCG7_28910), hisC (ACOCG7_32445).

Name of this pathway: Novobiocin biosynthesis - Paraburkholderia sp. DD10
KEGG pathway padd00401
Class: Metabolism > Biosynthesis of other secondary metabolites
